blankName (QuantitativeBiology/ai-hackathon-humangem): genome-scale metabolic model of Homo sapiens
File medium-06ce6a07dd2676d1_human1-1.19.0_P1.xml.gz in the GitHub repository QuantitativeBiology/ai-hackathon-humangem.
release_status: release candidate (P1 per D11; built before T1)
model_id: medium-06ce6a07dd2676d1
medium: M2(f=1) RPMI+pyruvate
medium_source_tier: attribution:8;onboarded_sensitivity:1
git_commit: b200324e1cd2eb5a760e6213f188eb33fa0dc7ac
input_shas: {"data/Human1/data/metabolicTasks/metabolicTasks_Essential.txt": "d0c58503fc44d1eb49ea1b89f4cc90930a06bcd2c3972083c0986cfb126a0f18", "data/Human1/model/Human-GEM.xml": "5aa161fbd52e79051dc445d87965db0716219d95ef1a6f0a8c5bd51fd60e075c", "data/depmap/Model.csv": "65eb1895800e71a963a3ab56e5d08c8d006cb0d9e7aa68f7e34a3810a2a3cbc7", "results/m6/scores/line_assignment.tsv": "ab0faa7b5b4e8f2638fa814d20a967f53edde7b82baa792d1dd3f9807e734858", "results/m6/scores/w3_mev.tsv": "4fe6bb5a8dc5f4cb22319287ccb9749cf267674bc22f215240058f236331fefd", "results/m6/sweeps/catalog.tsv": "c7b906bf2b31340fcab1f5ac0510a2916bcaadc822383a0125911048721d9cb2", "results/m6/sweeps/ratio_r_human1.parquet": "71267b89b247793898f6e0441612e83dab223c53a9e14b6c5fe95c3cf17b7f18", "results/w2/controls/line_sweeps.tsv": "404018a7ec576e3dcb1d0467f758dcf9653715e286636c5ee5119f5cb21af42e", "results/w2/floor/floor.tsv": "7f6f44ddbd1d82944560d7815f520bc904d41430d945d34d412e8da72434a4b2", "results/w2/floor/floor_mult.tsv": "c691d206f1c1b33ed5668b3e82b1ea71f10eee5f9927e2a7127300d4fbbc5e7b", "results/w2/floor/requirements.tsv": "8365032f180e4dd050ceeca50abae69f7211da5d52f5decb56c40dba2f5b74cc", "results/w2/ko/ratio_r_human1.parquet": "e8050295406794d739b071f669992063f03bebe6f98b47c296803bfe192722ad", "results/w2/media_library/compositions.tsv": "1ae56834254ba1991d25461e1d950962e00f6cd23a5f2ce0c72832d2b2cd8326", "results/w2/media_library/exchange_map.tsv": "b38111abb246e55955b4ca6b65869a3d8e0d84136679ab7c07f7549bf
repaired_reactions: none (generic parent; no context family, nothing pruned or re-opened)
flags: W3-D1;W3-MEV;W2-SHUF;W2-MOPEN

The model has 12971 reactions, 8455 metabolites and 2887 genes. Metabolites by compartment: cytosol 3341, extracellular 1660, endoplasmic reticulum 971, mitochondria 931, peroxisome 507, lysosome 452, Golgi apparatus 361, nucleus 212, inner mitochondria 20.

Subsystems (reactions, genes):
- Transport reactions: 4157, 563
- Exchange/demand reactions: 1658, 0
- Drug metabolism: 572, 55
- Fatty acid oxidation: 441, 70
- Bile acid biosynthesis: 256, 94
- Peptide metabolism: 242, 0
- Formation and hydrolysis of cholesterol esters: 179, 4
- Leukotriene metabolism: 170, 199
- Isolated: 158, 524
- Xenobiotics metabolism: 158, 110
- Phenylalanine, tyrosine and tryptophan biosynthesis: 157, 133
- Arachidonic acid metabolism: 138, 107
- Carnitine shuttle (endoplasmic reticular): 131, 7
- Sphingolipid metabolism: 131, 130
- Nucleotide metabolism: 125, 151
- Carnitine shuttle (mitochondrial): 112, 8
- Purine metabolism: 109, 136
- Glycerophospholipid metabolism: 102, 106
- Arginine and proline metabolism: 99, 58
- N-glycan metabolism: 95, 69
- Inositol phosphate metabolism: 93, 101
- Retinol metabolism: 93, 129
- Steroid metabolism: 92, 88
- Miscellaneous: 80, 95
- Tyrosine metabolism: 78, 60
- Pyrimidine metabolism: 76, 71
- Glycerolipid metabolism: 76, 65
- Keratan sulfate degradation: 76, 13
- Fatty acid biosynthesis: 75, 27
- Omega-3 fatty acid metabolism: 74, 52
- Prostaglandin biosynthesis: 71, 49
- Acyl-CoA hydrolysis: 68, 9
- Fatty acid activation (cytosolic): 67, 16
- Estrogen metabolism: 66, 68
- Folate metabolism: 64, 18
- Glycine, serine and threonine metabolism: 63, 59
- Eicosanoid metabolism: 60, 42
- Cholesterol metabolism: 60, 31
- Omega-6 fatty acid metabolism: 59, 38
- Keratan sulfate biosynthesis: 59, 22
- Carnitine shuttle (cytosolic): 57, 3
- Beta oxidation of even-chain fatty acids (mitochondrial): 57, 14
- Fatty acid activation (endoplasmic reticular): 55, 10
- Valine, leucine, and isoleucine metabolism: 53, 68
- Glycosphingolipid biosynthesis-lacto and neolacto series: 51, 27
- Vitamin E metabolism: 51, 55
- Fatty acid metabolism: 51, 7
- Beta oxidation of even-chain fatty acids (peroxisomal): 50, 9
- Blood group biosynthesis: 49, 16
- Pool reactions: 48, 11
- Cysteine and methionine metabolism: 46, 43
- Chondroitin / heparan sulfate biosynthesis: 45, 43
- Glycolysis / Gluconeogenesis: 44, 73
- Chondroitin sulfate degradation: 44, 17
- Lysine metabolism: 42, 49
- Alanine, aspartate and glutamate metabolism: 41, 35
- Starch and sucrose metabolism: 38, 31
- Amino sugar and nucleotide sugar metabolism: 38, 32
- Beta oxidation of unsaturated fatty acids (n-9) (peroxisomal): 38, 9
- Beta oxidation of odd-chain fatty acids (mitochondrial): 38, 11
- Glycosphingolipid biosynthesis-ganglio series: 37, 25
- Androgen metabolism: 36, 23
- Nicotinate and nicotinamide metabolism: 36, 46
- Protein degradation: 35, 20
- Linoleate metabolism: 35, 63
- Pyruvate metabolism: 34, 47
- Tricarboxylic acid cycle and glyoxylate/dicarboxylate metabolism: 34, 47
- Vitamin D metabolism: 34, 10
- Bile acid recycling: 33, 16
- Fatty acid biosynthesis (even-chain): 32, 6
- Fatty acid biosynthesis (unsaturated): 32, 15
- Glycosylphosphatidylinositol (GPI)-anchor biosynthesis: 31, 28
- Heparan sulfate degradation: 30, 13
- Fatty acid biosynthesis (odd-chain): 29, 1
- Porphyrin metabolism: 28, 22
- Cholesterol biosynthesis 1 (Bloch pathway): 27, 19
- Biopterin metabolism: 27, 12
- Pentose phosphate pathway: 26, 27
- Propanoate metabolism: 25, 43
- Glycosphingolipid metabolism: 25, 75
- Pantothenate and CoA metabolism: 25, 13
- Protein assembly: 24, 13
- Fructose and mannose metabolism: 23, 32
- Metabolism of other amino acids: 23, 28
- Beta oxidation of poly-unsaturated fatty acids (mitochondrial): 22, 8
- Galactose metabolism: 21, 26
- Aminoacyl-tRNA biosynthesis: 21, 21
- Acylglycerides metabolism: 21, 38
- Beta oxidation of unsaturated fatty acids (n-9) (mitochondrial): 21, 12
- Histidine metabolism: 20, 56
- Fatty acid elongation (even-chain): 20, 15
- Beta oxidation of phytanic acid (peroxisomal): 20, 13
- Serotonin and melatonin biosynthesis: 20, 54
- Phosphatidylinositol phosphate metabolism: 20, 22
- O-glycan metabolism: 19, 31
- Beta oxidation of di-unsaturated fatty acids (n-6) (peroxisomal): 18, 9
- Beta oxidation of di-unsaturated fatty acids (n-6) (mitochondrial): 18, 13
- Terpenoid backbone biosynthesis: 18, 15
- Artificial reactions: 18, 0
- Tryptophan metabolism: 17, 21
- Glutathione metabolism: 17, 32
- Beta oxidation of unsaturated fatty acids (n-7) (mitochondrial): 17, 12
- Pentose and glucuronate interconversions: 16, 14
- Beta-alanine metabolism: 16, 20
- Cholesterol biosynthesis 3 (Kandustch-Russell pathway): 16, 9
- Ether lipid metabolism: 16, 43
- Ascorbate and aldarate metabolism: 15, 10
- Beta oxidation of branched-chain fatty acids (mitochondrial): 13, 9
- Fatty acid elongation (odd-chain): 12, 15
- Fatty acid desaturation (even-chain): 12, 5
- Biotin metabolism: 12, 2
- Dietary fiber binding: 12, 0
- Glycosphingolipid biosynthesis-globo series: 11, 15
- Glucocorticoid biosynthesis: 11, 8
- Vitamin B6 metabolism: 11, 7
- Sulfur metabolism: 10, 10
- Oxidative phosphorylation: 10, 106
- ROS detoxification: 10, 4
- Ubiquinone synthesis: 10, 3
- Vitamin A metabolism: 10, 8
- Butanoate metabolism: 9, 18
- C5-branched dibasic acid metabolism: 9, 6
- Protein modification: 8, 8
- Carnitine shuttle (peroxisomal): 8, 7
- Beta oxidation of unsaturated fatty acids (n-7) (peroxisomal): 8, 9
- Riboflavin metabolism: 7, 13
- Thiamine metabolism: 7, 6
- Phenylalanine metabolism: 6, 3
- Lipoic acid metabolism: 4, 3
- Cholesterol biosynthesis 2: 4, 3
- Vitamin B12 metabolism: 4, 2
- Ubiquinone and other terpenoid-quinone biosynthesis: 4, 1
- Heme degradation: 3, 3
- Fatty acid desaturation (odd-chain): 2, 2
- Alkaloids biosynthesis: 2, 0
- Vitamin C metabolism: 2, 3
- Vitamin B2 metabolism: 2, 2
- Hippurate metabolism: 2, 0
- octane oxidation: 2, 3
- Toluene degradation: 2, 1
- Insect hormone biosynthesis: 2, 1
- Beta oxidation of odd-chain fatty acids (peroxisomal): 1, 0
- Glyoxylate and dicarboxylate metabolism: 1, 2
- Urea cycle: 1, 0
- Triacylglycerol synthesis: 1, 0
- Fatty acid degradation: 1, 1
- Pentose Phosphate Pathway: 1, 2

Biomass reaction Generic Human Biomass Reaction: 0.505626 alanine [cytosol] + 0.35926 arginine [cytosol] + 0.279425 asparagine [cytosol] + 0.352607 aspartate [cytosol] + 20.7045 ATP [cytosol] + 0.020401 cholesterol [cytosol] + 0.011658 CL pool [cytosol] + 0.039036 CTP [cytosol] + 0.046571 cysteine [cytosol] + 0.013183 dATP [nucleus] + 0.009442 dCTP [nucleus] + 0.009898 dGTP [nucleus] + 0.013091 dTTP [nucleus] + 0.275194 glucose-6-phosphate [cytosol] + 0.385872 glutamate [cytosol] + 0.325996 glutamine [cytosol] + 0.538891 glycine [cytosol] + 0.036117 GTP [cytosol] + 20.6508 H2O [cytosol] + 0.126406 histidine [cytosol] + 0.286078 isoleucine [cytosol] + 0.545544 leucine [cytosol] + 0.592114 lysine [cytosol] + 0.153018 methionine [cytosol] + 0.154463 PC-LD pool [cytosol] + 0.055374 PE-LD pool [cytosol] + 0.259466 phenylalanine [cytosol] + 0.023315 PI pool [cytosol] + 0.412484 proline [cytosol] + 0.005829 PS-LD pool [cytosol] + 0.392525 serine [cytosol] + 0.017486 SM pool [cytosol] + 0.31269 threonine [cytosol] + 0.013306 tryptophan [cytosol] + 0.159671 tyrosine [cytosol] + 0.053446 UTP [cytosol] + 0.352607 valine [cytosol] + 0.002914 PG-CL pool [cytosol] => 20.6508 ADP [cytosol] + 20.6508 H+ [cytosol] + 20.6508 Pi [cytosol] + biomass [cytosol]

Biomass reaction Biomass maintenance reaction without replication precursors: 0.50563 alanine + 0.35926 arginine + 0.27942 asparagine + 0.35261 aspartate + 20.7045 ATP + 0.020401 cholesterol + 0.011658 CL pool + 0.039036 CTP + 0.046571 cysteine + 0.27519 glucose-6-phosphate + 0.38587 glutamate + 0.326 glutamine + 0.53889 glycine + 0.036117 GTP + 20.6508 H2O + 0.12641 histidine + 0.28608 isoleucine + 0.54554 leucine + 0.59211 lysine + 0.15302 methionine + 0.15446 PC-LD pool + 0.055374 PE-LD pool + 0.25947 phenylalanine + 0.023315 PI pool + 0.41248 proline + 0.005829 PS-LD pool + 0.39253 serine + 0.017486 SM pool + 0.31269 threonine + 0.013306 tryptophan + 0.15967 tyrosine + 0.053446 UTP + 0.35261 valine + 0.002914 PG-CL pool => 20.6508 ADP + 20.6508 H+ + 20.6508 Pi + biomass